One subsystem of Lactobacillus rhamnosus strain ASCC 290 (Tjmoutinho/Lactobacillus), a genome-scale metabolic model of Lacticaseibacillus rhamnosus: 10 reactions and 9 genes.
The model file names no subsystems; reactions are grouped by the subsystem or pathway that their identifiers have in BiGG, VMH, KEGG or MetaCyc, so a group may be only a fragment of its pathway.

- Phosphate + N-Ribosylnicotinamide <-> H+ + Nicotinamide + Ribose 1-phosphate in the cytosol. N-Ribosylnicotinamide:orthophosphate ribosyltransferase (EC 2.4.2.1), encoded by 47715_._129_._peg_._115.
- H2O + Nicotinamide -> NH3 + Niacin in the cytosol. Nicotinamide amidohydrolase (EC 3.5.1.19, 3.5.1.4), encoded by 47715_._129_._peg_._2508.
- Phosphate + Nicotinate D-ribonucleoside <-> H+ + Niacin + Ribose 1-phosphate in the cytosol. Nicotinate D-ribonucleoside:orthophosphate ribosyltransferase (EC 2.4.2.1), encoded by 47715_._129_._peg_._115.
- PPi + Nicotinate ribonucleotide <-> PRPP + Niacin in the cytosol. Nicotinate D-ribonucleotide:diphosphate phosphoribosyltransferase (EC 2.4.2.11), encoded by 47715_._129_._peg_._1596 or 47715_._129_._peg_._2509.
- H+ + PRPP + Quinolinate -> CO2 + PPi + Nicotinate ribonucleotide in the cytosol. Nicotinate-nucleotide:pyrophosphate phosphoribosyltransferase (carboxylating) (EC 2.4.2.19), encoded by 47715_._129_._peg_._890.
- ATP + Nicotinate ribonucleotide <-> PPi + Deamido-NAD in the cytosol. ATP:nicotinamide-nucleotide adenylyltransferase (EC 2.7.7.1, 2.7.7.18), encoded by 47715_._129_._peg_._1469 or 47715_._129_._peg_._1469.
- ATP + NH3 + Deamido-NAD -> NAD + PPi + AMP + 2 H+ in the cytosol. deamido-NAD+:ammonia ligase (AMP-forming) (EC 6.3.1.5, 6.3.5.1), encoded by 47715_._129_._peg_._1594.
- ATP + N-Ribosylnicotinamide <-> ADP + H+ + Nicotinamide ribonucleotide in the cytosol. ATP:N-ribosylnicotinamide 5'-phosphotransferase (EC 2.7.1.22), encoded by 47715_._129_._peg_._1346.
- ATP + Nicotinamide ribonucleotide <-> NAD + PPi in the cytosol. ATP:nicotinamide-nucleotide adenylyltransferase (EC 2.7.7.1, 2.7.7.18), encoded by 47715_._129_._peg_._1469.
- ATP + NAD <-> NADP + ADP + H+ in the cytosol. ATP:NAD+ 2'-phosphotransferase (EC 2.7.1.23), encoded by 47715_._129_._peg_._648.

Subsystem: Nicotinate and nicotinamide metabolism